One subsystem of 709 (emmaatlls/git_repository_emma), a genome-scale metabolic model of an organism or community that the file does not name: 187 reactions and 102 genes (part 2 of 2).
The model file names no subsystems; reactions are grouped by the subsystem or pathway that their identifiers have in BiGG, VMH, KEGG or MetaCyc, so a group may be only a fragment of its pathway.

- ATP [cytosol] + H2O [cytosol] + 1,2-ditetradecanoyl-sn-glycerol 3-phosphate [cytosol] -> ADP [cytosol] + H+ [cytosol] + 1,2-ditetradecanoyl-sn-glycerol 3-phosphate [periplasm] + Phosphate [cytosol]. Phosphatidate transport via ABC system (n-C14:0, periplasm), encoded by BFONLB_03543 or BFONLB_05366 or BFONLB_06274.
- ATP [cytosol] + H2O [cytosol] + 1,2-dihexadecanoyl-sn-glycerol 3-phosphate [cytosol] -> ADP [cytosol] + H+ [cytosol] + 1,2-dihexadecanoyl-sn-glycerol 3-phosphate [periplasm] + Phosphate [cytosol]. Phosphatidate transport via ABC system (n-C16:0, periplasm), encoded by BFONLB_03543 or BFONLB_05366 or BFONLB_06274.
- ATP [cytosol] + H2O [cytosol] + 1,2-dihexadec-9-enoyl-sn-glycerol 3-phosphate [cytosol] -> ADP [cytosol] + H+ [cytosol] + 1,2-dihexadec-9-enoyl-sn-glycerol 3-phosphate [periplasm] + Phosphate [cytosol]. Phosphatidate transport via ABC system (n-C16:1, periplasm), encoded by BFONLB_03543 or BFONLB_05366 or BFONLB_06274.
- ATP [cytosol] + H2O [cytosol] + 1,2-dioctadecanoyl-sn-glycerol 3-phosphate [cytosol] -> ADP [cytosol] + H+ [cytosol] + 1,2-dioctadecanoyl-sn-glycerol 3-phosphate [periplasm] + Phosphate [cytosol]. Phosphatidate transport via ABC system (n-C18:0, periplasm), encoded by BFONLB_03543 or BFONLB_05366 or BFONLB_06274.
- ATP [cytosol] + H2O [cytosol] + 1,2-dioctadec-11-enoyl-sn-glycerol 3-phosphate [cytosol] -> ADP [cytosol] + H+ [cytosol] + 1,2-dioctadec-11-enoyl-sn-glycerol 3-phosphate [periplasm] + Phosphate [cytosol]. Phosphatidate transport via ABC system (n-C18:1, periplasm), encoded by BFONLB_03543 or BFONLB_05366 or BFONLB_06274.
- ATP [cytosol] + H2O [cytosol] + Phosphatidylethanolamine (didodecanoyl, n-C12:0) [cytosol] -> ADP [cytosol] + H+ [cytosol] + Phosphatidylethanolamine (didodecanoyl, n-C12:0) [periplasm] + Phosphate [cytosol]. Phosphatidylethanolamine transport via ABC system (n-C12:0, periplasm), encoded by BFONLB_03543 or BFONLB_05366 or BFONLB_06274.
- ATP [cytosol] + H2O [cytosol] + Phosphatidylethanolamine (ditetradecanoyl, n-C14:0) [cytosol] -> ADP [cytosol] + H+ [cytosol] + Phosphatidylethanolamine (ditetradecanoyl, n-C14:0) [periplasm] + Phosphate [cytosol]. Phosphatidylethanolamine transport via ABC system (n-C14:0, periplasm), encoded by BFONLB_03543 or BFONLB_05366 or BFONLB_06274.
- ATP [cytosol] + H2O [cytosol] + Phosphatidylethanolamine (ditetradec-7-enoyl, n-C14:1) [cytosol] -> ADP [cytosol] + H+ [cytosol] + Phosphatidylethanolamine (ditetradec-7-enoyl, n-C14:1) [periplasm] + Phosphate [cytosol]. Phosphatidylethanolamine transport via ABC system (n-C14:1, periplasm), encoded by BFONLB_03543 or BFONLB_05366 or BFONLB_06274.
- ATP [cytosol] + H2O [cytosol] + Phosphatidylethanolamine (dihexadecanoyl, n-C16:0) [cytosol] -> ADP [cytosol] + H+ [cytosol] + Phosphatidylethanolamine (dihexadecanoyl, n-C16:0) [periplasm] + Phosphate [cytosol]. Phosphatidylethanolamine transport via ABC system (n-C16:0, periplasm), encoded by BFONLB_03543 or BFONLB_05366 or BFONLB_06274.
- ATP [cytosol] + H2O [cytosol] + Phosphatidylethanolamine (dihexadec-9enoyl, n-C16:1) [cytosol] -> ADP [cytosol] + H+ [cytosol] + Phosphatidylethanolamine (dihexadec-9enoyl, n-C16:1) [periplasm] + Phosphate [cytosol]. Phosphatidylethanolamine transport via ABC system (n-C16:1, periplasm), encoded by BFONLB_03543 or BFONLB_05366 or BFONLB_06274.
- ATP [cytosol] + H2O [cytosol] + Phosphatidylethanolamine (dioctadecanoyl, n-C18:0) [cytosol] -> ADP [cytosol] + H+ [cytosol] + Phosphatidylethanolamine (dioctadecanoyl, n-C18:0) [periplasm] + Phosphate [cytosol]. Phosphatidylethanolamine transport via ABC system (n-C18:0, periplasm), encoded by BFONLB_03543 or BFONLB_05366 or BFONLB_06274.
- ATP [cytosol] + H2O [cytosol] + Phosphatidylethanolamine (dioctadec-11-enoyl, n-C18:1) [cytosol] -> ADP [cytosol] + H+ [cytosol] + Phosphatidylethanolamine (dioctadec-11-enoyl, n-C18:1) [periplasm] + Phosphate [cytosol]. Phosphatidylethanolamine transport via ABC system (n-C18:1, periplasm), encoded by BFONLB_03543 or BFONLB_05366 or BFONLB_06274.
- Phosphoenolpyruvate [periplasm] + Phosphate [cytosol] -> Phosphoenolpyruvate [cytosol] + Phosphate [periplasm]. Phosphoenolpyruvate phosphate antiporter periplasm, encoded by BFONLB_06196.
- N-Acetyl-D-glucosamine [periplasm] + Phosphoenolpyruvate [cytosol] -> N-Acetyl-D-glucosamine 6-phosphate [cytosol] + Pyruvate [cytosol]. N-Acetyl-D-glucosamine transport via PEP:Pyr PTS  (periplasm), encoded by BFONLB_05394 or BFONLB_05464.
- Cellobiose [extracellular space] + Phosphoenolpyruvate [cytosol] -> 6-Phospho-beta-D-glucosyl-(1,4)-D-glucose [cytosol] + Pyruvate [cytosol]. Cellobiose transport via PEPPyr PTS, encoded by BFONLB_06246 or BFONLB_06302 or (BFONLB_01677 and BFONLB_01678) or (BFONLB_01677 and BFONLB_01678 and BFONLB_06242) or (BFONLB_01677 and BFONLB_01678 and BFONLB_06241 and BFONLB_06242 and BFONLB_06243).
- D-Glucose [periplasm] + Phosphoenolpyruvate [cytosol] -> D-Glucose 6-phosphate [cytosol] + Pyruvate [cytosol]. D-glucose transport via PEP:Pyr PTS (periplasm), encoded by BFONLB_05464.
- ATP [cytosol] + H2O [cytosol] + Phosphatidylglycerol (didodecanoyl, n-C12:0) [cytosol] -> ADP [cytosol] + H+ [cytosol] + Phosphatidylglycerol (didodecanoyl, n-C12:0) [periplasm] + Phosphate [cytosol]. Phosphatidylglycerol transport via ABC system (n-C12:0, periplasm), encoded by BFONLB_03543 or BFONLB_05366 or BFONLB_06274.
- ATP [cytosol] + H2O [cytosol] + Phosphatidylglycerol (ditetradecanoyl, n-C14:0) [cytosol] -> ADP [cytosol] + H+ [cytosol] + Phosphatidylglycerol (ditetradecanoyl, n-C14:0) [periplasm] + Phosphate [cytosol]. Phosphatidylglycerol transport via ABC system (n-C14:0, periplasm), encoded by BFONLB_03543 or BFONLB_05366 or BFONLB_06274.
- ATP [cytosol] + H2O [cytosol] + Phosphatidylglycerol (ditetradec-7-enoyl, n-C14:1) [cytosol] -> ADP [cytosol] + H+ [cytosol] + Phosphatidylglycerol (ditetradec-7-enoyl, n-C14:1) [periplasm] + Phosphate [cytosol]. Phosphatidylglycerol transport via ABC system (n-C14:1, periplasm), encoded by BFONLB_03543 or BFONLB_05366 or BFONLB_06274.
- ATP [cytosol] + H2O [cytosol] + Phosphatidylglycerol (dihexadecanoyl, n-C16:0) [cytosol] -> ADP [cytosol] + H+ [cytosol] + Phosphatidylglycerol (dihexadecanoyl, n-C16:0) [periplasm] + Phosphate [cytosol]. Phosphatidylglycerol transport via ABC system (n-C16:0, periplasm), encoded by BFONLB_03543 or BFONLB_05366 or BFONLB_06274.
- ATP [cytosol] + H2O [cytosol] + Phosphatidylglycerol (dihexadec-9-enoyl, n-C16:1) [cytosol] -> ADP [cytosol] + H+ [cytosol] + Phosphatidylglycerol (dihexadec-9-enoyl, n-C16:1) [periplasm] + Phosphate [cytosol]. Phosphatidylglycerol transport via ABC system (n-C16:1, periplasm), encoded by BFONLB_03543 or BFONLB_05366 or BFONLB_06274.
- ATP [cytosol] + H2O [cytosol] + Phosphatidylglycerol (dioctadecanoyl, n-C18:0) [cytosol] -> ADP [cytosol] + H+ [cytosol] + Phosphatidylglycerol (dioctadecanoyl, n-C18:0) [periplasm] + Phosphate [cytosol]. Phosphatidylglycerol transport via ABC system (n-C18:0, periplasm), encoded by BFONLB_03543 or BFONLB_05366 or BFONLB_06274.
- ATP [cytosol] + H2O [cytosol] + Phosphatidylglycerol (dioctadec-11-enoyl, n-C18:1) [cytosol] -> ADP [cytosol] + H+ [cytosol] + Phosphatidylglycerol (dioctadec-11-enoyl, n-C18:1) [periplasm] + Phosphate [cytosol]. Phosphatidylglycerol transport via ABC system (n-C18:1, periplasm), encoded by BFONLB_03543 or BFONLB_05366 or BFONLB_06274.
- ATP [cytosol] + H2O [cytosol] + Phosphatidylglycerophosphate (didodecanoyl, n-C12:0) [cytosol] -> ADP [cytosol] + H+ [cytosol] + Phosphatidylglycerophosphate (didodecanoyl, n-C12:0) [periplasm] + Phosphate [cytosol]. Phosphatidylglycerophosphate transport via ABC system (n-C12:0, periplasm), encoded by BFONLB_03543 or BFONLB_05366 or BFONLB_06274.
- ATP [cytosol] + H2O [cytosol] + Phosphatidylglycerophosphate (dihexadec-9-enoyl, n-C16:1) [cytosol] -> ADP [cytosol] + H+ [cytosol] + Phosphatidylglycerophosphate (dihexadec-9-enoyl, n-C16:1) [periplasm] + Phosphate [cytosol]. Phosphatidylglycerophosphate transport via ABC system (n-C16:1, periplasm), encoded by BFONLB_03543 or BFONLB_05366 or BFONLB_06274.
- ATP [cytosol] + H2O [cytosol] + Phosphatidylglycerophosphate (dioctadec-11-enoyl, n-C18:1) [cytosol] -> ADP [cytosol] + H+ [cytosol] + Phosphatidylglycerophosphate (dioctadec-11-enoyl, n-C18:1) [periplasm] + Phosphate [cytosol]. Phosphatidylglycerophosphate transport via ABC system (n-C18:1, periplasm), encoded by BFONLB_03543 or BFONLB_05366 or BFONLB_06274.
- ATP [cytosol] + H2O [cytosol] + Protoheme [cytosol] -> ADP [cytosol] + H+ [cytosol] + Protoheme [periplasm] + Phosphate [cytosol]. Protoheme transport via ABC system (periplasm) (EC 3.6.3.41), encoded by BFONLB_00901.
- Sodium [periplasm] + (R)-Pantothenate [periplasm] -> Sodium [cytosol] + (R)-Pantothenate [cytosol]. Pantothenate sodium symporter (periplasm), encoded by BFONLB_02293.
- Sodium [periplasm] + Propionate (n-C3:0) [periplasm] -> Sodium [cytosol] + Propionate (n-C3:0) [cytosol]. Na+/Propionate symporter (periplasm), no gene assigned.
- ATP [cytosol] + H2O [cytosol] + L-Prolinylglycine [periplasm] -> ADP [cytosol] + H+ [cytosol] + Phosphate [cytosol] + L-Prolinylglycine [cytosol]. L-Prolinylglycine (Pro-Gly) transport via ABC system (periplasm), encoded by BFONLB_03016 or BFONLB_04976 or (BFONLB_03684 and BFONLB_04976) or (BFONLB_04976 and BFONLB_04977) or (BFONLB_03684 and BFONLB_04976 and BFONLB_05674).
- ATP [cytosol] + H2O [cytosol] + L-Proline [periplasm] -> ADP [cytosol] + H+ [cytosol] + Phosphate [cytosol] + L-Proline [cytosol]. L-proline transport via ABC system (periplasm), encoded by BFONLB_00901 or BFONLB_06908.
- H+ [periplasm] + L-Proline [periplasm] -> H+ [cytosol] + L-Proline [cytosol]. L-proline reversible transport via proton symport (periplasm), encoded by BFONLB_05182.
- ATP [cytosol] + H2O [cytosol] + Putrescine [periplasm] -> ADP [cytosol] + H+ [cytosol] + Phosphate [cytosol] + Putrescine [cytosol]. Putrescine transport via ABC system (periplasm) (EC 3.6.3.31), encoded by BFONLB_04577 or (BFONLB_02936 and BFONLB_04577) or (BFONLB_04577 and BFONLB_04579) or (BFONLB_04575 and BFONLB_04577 and BFONLB_04579).
- H+ [periplasm] + Pyruvate [periplasm] -> H+ [cytosol] + Pyruvate [cytosol]. Pyruvate reversible transport via proton symport (periplasm), no gene assigned.
- ATP [cytosol] + H2O [cytosol] + D-Ribose [periplasm] -> ADP [cytosol] + H+ [cytosol] + Phosphate [cytosol] + D-Ribose [cytosol]. D-ribose transport via ABC system (periplasm) (EC 3.6.3.17), encoded by BFONLB_01995 or (BFONLB_01994 and BFONLB_05214) or (BFONLB_05214 and BFONLB_06345).
- ATP [cytosol] + H2O [cytosol] + Salmochelin-S4 [cytosol] -> ADP [cytosol] + H+ [cytosol] + Phosphate [cytosol] + Salmochelin-S4 [periplasm]. Salmochelin S4 transport via ABC system periplasm, encoded by BFONLB_01069.
- ATP [cytosol] + H2O [cytosol] + Sulfite [periplasm] -> ADP [cytosol] + H+ [cytosol] + Phosphate [cytosol] + Sulfite [cytosol]. Sulfite transport via ABC system (periplasm), encoded by BFONLB_04171.
- ATP [cytosol] + H2O [cytosol] + Taurine [periplasm] -> ADP [cytosol] + H+ [cytosol] + Phosphate [cytosol] + Taurine [cytosol]. Taurine transport via ABC system (periplasm) (EC 3.6.3.36), encoded by BFONLB_06658.
- H+ [periplasm] + Thymidine [periplasm] -> H+ [cytosol] + Thymidine [cytosol]. Thymidine transport in via proton symport (periplasm), encoded by BFONLB_06367.
- ATP [cytosol] + H2O [cytosol] + L-Threonine [periplasm] -> ADP [cytosol] + H+ [cytosol] + Phosphate [cytosol] + L-Threonine [cytosol]. L-threonine transport via ABC system (periplasm), encoded by BFONLB_03997 or (BFONLB_03995 and BFONLB_03997).
- 2 4 6 Trinitrotoluene [periplasm] -> 2 4 6 Trinitrotoluene [cytosol]. Trinitrotoluene transport via diffusion  periplasm to cytosol  irreversible, no gene assigned.
- Toluene [periplasm] -> Toluene [cytosol]. Toluene transport via diffusion, no gene assigned.
- Urea [periplasm] <-> Urea [cytosol]. Urea transport via facilitate diffusion (periplasm), no gene assigned.
- H+ [periplasm] + Uridine [periplasm] -> H+ [cytosol] + Uridine [cytosol]. Uridine transport in via proton symport (periplasm), encoded by BFONLB_06367.
- H+ [periplasm] + Potassium [periplasm] + Zinc [cytosol] -> H+ [cytosol] + Potassium [cytosol] + Zinc [periplasm]. Zinc transport out via antiport (periplasm), encoded by BFONLB_05155 or BFONLB_06875 or (BFONLB_05155 and BFONLB_07026) or (BFONLB_06875 and BFONLB_07026).
- ATP [cytosol] + H2O [cytosol] + (2R,4S)-2-methyl-2,3,3,4-tetrahydroxytetrahydrofuran [periplasm] -> ADP [cytosol] + H+ [cytosol] + (2R,4S)-2-methyl-2,3,3,4-tetrahydroxytetrahydrofuran [cytosol] + Phosphate [cytosol]. Autoinducer-2 ABC transporter, encoded by BFONLB_02937 and BFONLB_02938 and BFONLB_02939 and BFONLB_02940.
- (2R,4S)-2-methyl-2,3,3,4-tetrahydroxytetrahydrofuran [cytosol] -> (2R,4S)-2-methyl-2,3,3,4-tetrahydroxytetrahydrofuran [periplasm]. Quorum signal AI-2 exporter, encoded by BFONLB_02990.
- L-Arabinose [periplasm] + ATP [cytosol] + H2O [cytosol] -> ADP [cytosol] + L-Arabinose [cytosol] + H+ [cytosol] + Phosphate [cytosol]. L-arabinose transport via ABC system (periplasm) (EC 3.6.3.17), encoded by BFONLB_01994.
- L-Arabinose [cytosol] + H+ [periplasm] -> L-Arabinose [periplasm] + H+ [cytosol]. L-arabinose transport via proton antiport (periplasm), encoded by BFONLB_06359 or BFONLB_06409.
- Arsenate [periplasm] + H+ [periplasm] -> Arsenate [cytosol] + H+ [cytosol]. Arsenate reversible transport via symport (periplasm), no gene assigned.
- Arsenate [cytosol] + Sodium [periplasm] -> Arsenate [periplasm] + Sodium [cytosol]. Arsenate transporter via sodium antiport (periplasm), encoded by BFONLB_04015.
- Choline [cytosol] + H+ [periplasm] -> Choline [periplasm] + H+ [cytosol]. Choline transport via proton antiport (periplasm), encoded by BFONLB_05520.
- Choline [periplasm] + Sodium [periplasm] -> Choline [cytosol] + Sodium [cytosol]. Choline  sodium cotransport, encoded by BFONLB_05994.
- ATP [cytosol] + Chromate [periplasm] + H2O [cytosol] -> ADP [cytosol] + Chromate [cytosol] + H+ [cytosol] + Phosphate [cytosol]. Chromate transport via ABC system (periplasm), encoded by BFONLB_04171.
- Chromate [cytosol] + H+ [periplasm] -> Chromate [periplasm] + H+ [cytosol]. Chromate transport out via proton antiport (cytoplasm to periplasm), encoded by BFONLB_06251.
- ATP [cytosol] + L-Cysteine [cytosol] + H2O [cytosol] -> ADP [cytosol] + L-Cysteine [periplasm] + H+ [cytosol] + Phosphate [cytosol]. L-cysteine export via ABC system (cytoplasm to periplasm) (EC 3.6.3.21), encoded by BFONLB_06482.
- ATP [cytosol] + L-Cysteine [periplasm] + H2O [cytosol] -> ADP [cytosol] + L-Cysteine [cytosol] + H+ [cytosol] + Phosphate [cytosol]. L-cysteine uptake via ABC system (periplasm) (EC 3.6.3.21), encoded by (BFONLB_05476 and BFONLB_05477) or (BFONLB_05476 and BFONLB_05676).
- L-Cysteine [cytosol] -> L-Cysteine [periplasm]. L-cysteine export via facilitated transport, encoded by BFONLB_02864 or BFONLB_03538 or BFONLB_04009 or BFONLB_05422.
- D Arabinose [periplasm] + H+ [periplasm] -> D Arabinose [cytosol] + H+ [cytosol]. D-arabinose transport via proton symport (periplasm), no gene assigned.
- D Arabinose [cytosol] + H+ [periplasm] -> D Arabinose [periplasm] + H+ [cytosol]. D-arabinose transport via proton antiport (periplasm), encoded by BFONLB_06359.
- Fe2+ [periplasm] + GTP [cytosol] + H2O [cytosol] -> Fe2+ [cytosol] + GDP [cytosol] + H+ [cytosol] + Phosphate [cytosol]. Iron (II) transport via ABC system (GTP) (periplasm), encoded by BFONLB_04361 or BFONLB_07138.
- Fe2+ [cytosol] + H+ [periplasm] + Potassium [periplasm] -> Fe2+ [periplasm] + H+ [cytosol] + Potassium [cytosol]. Iron(II) transport out via antiport (periplasm), encoded by BFONLB_05155 or BFONLB_06875 or (BFONLB_05155 and BFONLB_07026) or (BFONLB_06875 and BFONLB_07026).
- Glycine betaine [cytosol] + H+ [periplasm] -> Glycine betaine [periplasm] + H+ [cytosol]. Glycine betaine transport via proton antiport (periplasm), encoded by BFONLB_05520.
- Glycine betaine [periplasm] + Sodium [periplasm] -> Glycine betaine [cytosol] + Sodium [cytosol]. Betaine transport  sodium symport, encoded by BFONLB_05994.
- ATP [cytosol] + Reduced glutathione [cytosol] + H2O [cytosol] -> ADP [cytosol] + Reduced glutathione [periplasm] + H+ [cytosol] + Phosphate [cytosol]. Glutathione export via ABC system (cytoplasm to periplasm), encoded by BFONLB_02109 or BFONLB_06482.
- ATP [cytosol] + Reduced glutathione [periplasm] + H2O [cytosol] -> ADP [cytosol] + Reduced glutathione [cytosol] + H+ [cytosol] + Phosphate [cytosol]. Reduced glutathione via ABC system (periplasm), encoded by (BFONLB_04976 and BFONLB_04977) or (BFONLB_04976 and BFONLB_04977 and BFONLB_05672).
- ATP [cytosol] + H2O [cytosol] + L-Isoleucine [periplasm] -> ADP [cytosol] + H+ [cytosol] + L-Isoleucine [cytosol] + Phosphate [cytosol]. L-isoleucine transport via ABC system (periplasm), encoded by BFONLB_03997 or (BFONLB_03995 and BFONLB_03997) or (BFONLB_03997 and BFONLB_03998).
- H+ [periplasm] + L-Isoleucine [cytosol] -> H+ [cytosol] + L-Isoleucine [periplasm]. L-isoleucine transport out via proton antiport (periplasm), encoded by BFONLB_03259.
- ATP [cytosol] + H2O [cytosol] + L-Leucine [periplasm] -> ADP [cytosol] + H+ [cytosol] + L-Leucine [cytosol] + Phosphate [cytosol]. L-leucine transport via ABC system (periplasm), encoded by BFONLB_00901 or BFONLB_03997 or (BFONLB_03995 and BFONLB_03997) or (BFONLB_03997 and BFONLB_03998).
- H+ [periplasm] + L-Leucine [cytosol] -> H+ [cytosol] + L-Leucine [periplasm]. L-leucine transport out via proton antiport (periplasm), encoded by BFONLB_03259.
- ATP [cytosol] + H2O [cytosol] + L-Lysine [periplasm] -> ADP [cytosol] + H+ [cytosol] + L-Lysine [cytosol] + Phosphate [cytosol]. L-lysine transport via ABC system (periplasm) (EC 3.6.3.21), encoded by BFONLB_05476 or BFONLB_05477 or BFONLB_05625.
- H+ [periplasm] + L-Lysine [cytosol] -> H+ [cytosol] + L-Lysine [periplasm]. L-lysine transport out via proton antiport (cytoplasm to periplasm), encoded by BFONLB_03613.
- H+ [periplasm] + L-Lysine [periplasm] -> H+ [cytosol] + L-Lysine [cytosol]. L-lysine transport in via proton symport (periplasm), encoded by BFONLB_02852.
- H+ [periplasm] + Melibiose [periplasm] -> H+ [cytosol] + Melibiose [cytosol]. Melibiose transport in via symport (periplasm), no gene assigned.
- H+ [periplasm] + Melibiose [cytosol] -> H+ [cytosol] + Melibiose [periplasm]. Melibiose transport in via antiport (periplasm), encoded by BFONLB_06359 or BFONLB_06409.
- ATP [cytosol] + H2O [cytosol] + L-Methionine [periplasm] -> ADP [cytosol] + H+ [cytosol] + L-Methionine [cytosol] + Phosphate [cytosol]. L-methionine transport via ABC system (periplasm), encoded by BFONLB_05536 or BFONLB_06270 or (BFONLB_05536 and BFONLB_05719) or (BFONLB_05536 and BFONLB_05719 and BFONLB_05721).
- H+ [periplasm] + L-Methionine [cytosol] -> H+ [cytosol] + L-Methionine [periplasm]. L-methionine tranport out via proton antiport (periplasm), encoded by BFONLB_03259.
- H+ [periplasm] + L-Serine [periplasm] -> H+ [cytosol] + L-Serine [cytosol]. L-serine reversible transport via proton symport (periplasm), encoded by BFONLB_02537.
- L-Serine [cytosol] -> L-Serine [periplasm]. L-serine export via facilitated transport, encoded by BFONLB_04009.
- ATP [cytosol] + H2O [cytosol] + Spermidine [periplasm] -> ADP [cytosol] + H+ [cytosol] + Phosphate [cytosol] + Spermidine [cytosol]. Spermidine transport via ABC system (periplasm) (EC 3.6.3.31), encoded by (BFONLB_04577 and BFONLB_04579) or (BFONLB_04575 and BFONLB_04577 and BFONLB_04579).
- H+ [periplasm] + Spermidine [cytosol] -> H+ [cytosol] + Spermidine [periplasm]. Spermidine transport out via proton antiport (periplasm), encoded by BFONLB_01492.
- ATP [cytosol] + H2O [cytosol] + L-Valine [periplasm] -> ADP [cytosol] + H+ [cytosol] + Phosphate [cytosol] + L-Valine [cytosol]. L-valine transport via ABC system (periplasm), encoded by BFONLB_03997 or (BFONLB_03995 and BFONLB_03997) or (BFONLB_03997 and BFONLB_03998).
- H+ [periplasm] + L-Valine [cytosol] -> H+ [cytosol] + L-Valine [periplasm]. L-valine transport out via proton antiport (periplasm), encoded by BFONLB_03259 or BFONLB_04182.
- H+ [periplasm] + L-Valine [periplasm] -> H+ [cytosol] + L-Valine [cytosol]. L-valine reversible transport via proton symport (periplasm), encoded by BFONLB_04182.

Subsystem: Transport, Inner Membrane